One subsystem of 359786.13 (emmamglass/PATHGENN), a genome-scale metabolic model of Staphylococcus aureus subsp. aureus JH9: 22 reactions and 31 genes.
The model file names no subsystems; reactions are grouped by the subsystem or pathway that their identifiers have in BiGG, VMH, KEGG or MetaCyc, so a group may be only a fragment of its pathway.
Gene identifiers with a prefix, such as mbu:Mbur_0865, appear to be sequence matches in KEGG and can belong to other species.

reaction | equation | compartment | EC | gene rule | PMID
Hydrogenobyrinic-Acid-A,C-Diamide:Cobalt Cobalt-Ligase (Adp-Forming) | Hydrogenobyrinate diamide + H2O + ATP + Co2+ ⇌ Cob(II)yrinate diamide + ADP + Phosphate + 5 H+ | cytosol | 6.6.1.2 | mbu:Mbur_0865 or mmx:MmarC6_0756 or meta:Y590_25770 | -
S-Adenosyl-L-Methionine:Cobalt-Precorrin-5B (C1)-Methyltransferase | Cobalt-precorrin 5B + S-Adenosyl-L-methionine ⇌ Cobalt-precorrin 6 + S-Adenosyl-homocysteine + H+ | cytosol | 2.1.1.195 | fpa:FPR_29210 or fpr:FP2_02770 or pth:PTH_0951 | -
Uroporphyrinogen Methyltransferase | 2 S-Adenosyl-L-methionine + UroporphyrinogenIII ⇌ 2 S-Adenosyl-homocysteine + H+ + Precorrin 2 | cytosol | 2.1.1.107 | sau:SA2186 or vpn:A21D_01517 | -
S-Adenosyl-L-methionine:uroporphyrin-III C-methyltransferase | Precorrin 2 + NAD ⇌ NADH + 2 H+ + Sirohydrochlorin | cytosol | 1.3.1.76 | sau:SA2412 | -
Anaerobic Cobalt Chelatase | Co2+ + Sirohydrochlorin ⇌ Cobalt-precorrin 2 + 2 H+ | cytosol | 4.99.1.3 | scar:DWB96_02695 or kal:KALB_1452 | -
Sirohydrochlorin Ferrochelatase | Fe2+ + Sirohydrochlorin ⇌ Siroheme + 2 H+ | cytosol | 4.99.1.4 | sau:SA2412 | -
Ferroxidase, Iron Ii:Oxygen Oxidoreductase | O2 + 4 H+ + 4 Fe2+ ⇌ 4 fe3 + 2 H2O | cytosol | 1.16.3.1 | boh:AKI39_23105 or bsol:FSW04_14200 | -
CobT | Dimethylbenzimidazole + Nicotinate ribonucleotide ⇌ alpha-Ribazole 5'-phosphate + H+ + Niacin | cytosol | 2.4.2.21 | bpsa:BBU_1201 | -
alpha-ribazole 5-phosphate phosphatase | H2O + alpha-Ribazole 5'-phosphate → alpha-Ribazole + Phosphate | cytosol | 3.1.3.73 | mye:AB431_19055 or thep:DYI95_010310 | -
(S)-4-Amino-5-oxopentanoate 4,5-aminomutase | L-Glutamate1-semialdehyde ⇌ 5-Aminolevulinate | cytosol | 5.4.3.8 | sau:SA1681 or sau:SA1491 | -
5-Aminolevulinate hydro-lyase(adding 5-aminolevulinate and | 2 5-Aminolevulinate → Porphobilinogen + 2 H2O + H+ | cytosol | 4.2.1.24 | sau:SA1492 | -
(4-[2-carboxyethyl]-3-[carboxymethyl]pyrrol-2-yl)methyltransferase (hydrolysing) | H2O + 4 Porphobilinogen → 4 NH3 + Hydroxymethylbilane | cytosol | 2.5.1.61, 4.3.1.8 | sau:SA1494 | -
Hydroxymethylbilane hydro-lyase(cyclizing) | Hydroxymethylbilane ⇌ UroporphyrinogenIII + H2O | cytosol | 4.2.1.75 | ial:IALB_0540 or sau:SA1493 | -
Uroporphyrinogen Iii Decarboxylase | 4 H+ + UroporphyrinogenIII → CoproporphyrinogenIII + 4 CO2 | cytosol | 4.1.1.37 | sau:SA1652 | -
Coproporphyrinogen-Iii:S-Adenosyl-L-Methionine Oxidoreductase(Decarboxylating) | 2 S-Adenosyl-L-methionine + CoproporphyrinogenIII ⇌ 2 CO2 + 2 L-Methionine + ProtoporphyrinogenIX + 2 5'-Deoxyadenosine | cytosol | 1.3.98.3, 1.3.99.22 | cbv:U729_50 or bwh:A9C19_05950 | -
Protoporphyrinogen Oxidase (Ppox) | 2 ProtoporphyrinogenIX + 3 O2 ⇌ 2 Protoporphyrin + 6 H2O | cytosol | 1.3.3.4 | sau:SA1650 | -
FCLT | Protoporphyrin + Fe2+ ⇌ Heme + 2 H+ | cytosol | 4.99.1.1 | sau:SA1651 or soo:FBF35_02515 | -
Heme O Biosynthesis | H2O + Heme + Farnesyldiphosphate ⇌ hemeO + PPi + H+ | cytosol | 2.5.1.- | sah:SaurJH1_1198 | -
RXN-10642 | UroporphyrinogenI + 4 H+ → CoproporphyrinogenI + 4 CO2 | cytosol | 4.1.1.37 | sau:SA1652 | -
precorrin-8X methylmutase | Cobalt-precorrin 8 ⇌ Cobyrinate + H+ | cytosol | 5.4.1.2, 5.4.99.60 | mic:Mic7113_1764 | -
Precorrin 8X 11,12-methylmutase | Precorrin 8 + 3 H+ ⇌ Hydrogenobyrinate | cytosol | 5.4.1.2, 5.4.99.61 | mic:Mic7113_1764 | -
adenosylcobyric acid synthase (glutamine-hydrolysing) | Adenosyl cobyrinate diamide + 4 H2O + 4 ATP + 4 L-Glutamine ⇌ Adenosylcobyric acid + 4 ADP + 4 Phosphate + 4 L-Glutamate + 4 H+ | cytosol | 6.3.5.10 | lmx:LMOSLCC2372_1204 | -

Genes: scar:DWB96_02695, kal:KALB_1452, sau:SA1650, mbu:Mbur_0865, mmx:MmarC6_0756, meta:Y590_25770, sau:SA2412, fpa:FPR_29210, fpr:FP2_02770, pth:PTH_0951, boh:AKI39_23105, bsol:FSW04_14200, ial:IALB_0540, sau:SA1493, bpsa:BBU_1201, sau:SA1651, soo:FBF35_02515, sau:SA1681, sau:SA1491, mye:AB431_19055, thep:DYI95_010310, sah:SaurJH1_1198, sau:SA2186, vpn:A21D_01517, sau:SA1652, mic:Mic7113_1764, sau:SA1492, cbv:U729_50, bwh:A9C19_05950, lmx:LMOSLCC2372_1204, sau:SA1494

Subsystem: Porphyrin and chlorophyll metabolism